Cardiolipin Biosynthesis CL(18:2(9Z,12Z)/20:5(5Z,8Z,11Z,14Z,17Z)/22:5(7Z,10Z,13Z,16Z,19Z)/18:0) (SMP0218470)

Organism: Homo sapiens
Category: Metabolite Pathway / Metabolic

Description:
Cardiolipin (CL) is an important component of the inner mitochondrial membrane where it constitutes about 20% of the total lipid composition. It is essential for the optimal function of numerous enzymes that are involved in mitochondrial energy metabolism (Wikipedia). Cardiolipin biosynthesis occurs mainly in the mitochondria, but there also exists an alternative synthesis route for CDP-diacylglycerol that takes place in the endoplasmic reticulum. This second route may supplement this pathway. All membrane-localized enzymes are coloured dark green in the image. First, dihydroxyacetone phosphate (or glycerone phosphate) from glycolysis is used by the cytosolic enzyme glycerol-3-phosphate dehydrogenase [NAD(+)] to synthesize sn-glycerol 3-phosphate. Second, the mitochondrial outer membrane enzyme glycerol-3-phosphate acyltransferase esterifies an acyl-group to the sn-1 position of sn-glycerol 3-phosphate to form 1-acyl-sn-glycerol 3-phosphate (lysophosphatidic acid or LPA). Third, the enzyme 1-acyl-sn-glycerol-3-phosphate acyltransferase converts LPA into phosphatidic acid (PA or 1,2-diacyl-sn-glycerol 3-phosphate) by esterifying an acyl-group to the sn-2 position of the glycerol backbone. PA is then transferred to the inner mitochondrial membrane to continue cardiolipin synthesis. Fourth, magnesium-dependent phosphatidate cytidylyltransferase catalyzes the conversion of PA into CDP-diacylglycerol. Fifth, CDP-diacylglycerol--glycerol-3-phosphate 3-phosphatidyltransferase synthesizes phosphatidylglycerophosphate (PGP). Sixth, phosphatidylglycerophosphatase and protein-tyrosine phosphatase dephosphorylates PGP to form phosphatidylglycerol (PG). Last, cardiolipin synthase catalyzes the synthesis of cardiolipin by transferring a phosphatidyl group from a second CDP-diacylglycerol to PG. It requires a divalent metal cation cofactor.

References:
PMID 16678169, PMID 21173190, PMID 22409430, PMID 18238778, PMID 16460752, PMID 24549054, PMID 7772607, PMID 14702039, PMID 17974005